One subsystem of iBT721_v2 (areias03/tmCOM), a genome-scale metabolic model of an organism or community that the file does not name: 3 reactions.
The model file names no subsystems; reactions are grouped by the subsystem or pathway that their identifiers have in BiGG, VMH, KEGG or MetaCyc, so a group may be only a fragment of its pathway.

1. Adenylyl-sulfate kinase, EC 2.7.1.25
   Adenosine 5 phosphosulfate + ATP -> H + ADP + 3 Phosphoadenylyl sulfate  (cytosol)

2. Serine O-acetyltransferase, EC 2.3.1.30
   L Serine + Acetyl CoA <-> CoA + O Acetyl L serine  (cytosol)

3. Cysteine synthase, EC 2.5.1.47, 2.5.1.65
   O Acetyl L serine + Hydrogen sulfide -> H + Acetate + L Cysteine  (cytosol)

Subsystem: Cysteine Metabolism